Butirosin and neomycin biosynthesis in Listeria monocytogenes serovar 1/2a (strain ATCC BAA-679 / EGD-e)
Subsystem of Path2Models BMID000000141576, a genome-scale metabolic model of Listeria monocytogenes serovar 1/2a (strain ATCC BAA-679 / EGD-e). It holds 3 reactions and 3 genes.
The model assigns no subsystems; reactions are grouped by the KEGG pathway of their KEGG reaction, so a group may be only a fragment of its pathway. Arrows are two-way because the pipeline did not curate directions.

1. ATP:D-glucose 6-phosphotransferase, EC 2.7.1.1, 2.7.1.2
   H(+) + beta-D-glucose 6-phosphate(2-) + ADP <=> ATP + D-glucopyranose  (intracellular)
   Genes: lmo1339

2. FMNH2:NADP+ oxidoreductase, EC 1.5.1.-, 1.5.1.29, 1.5.1.38, 1.5.1.39
   2 H(+) + flavin mononucleotide + NADPH <=> FMNH2 + NADP(+)  (intracellular)
   Genes: lmo2351 or MetaCyc_LMO2351_MONOMER

3. FMNH2:NAD+ oxidoreductase, EC 1.5.1.-, 1.5.1.29, 1.5.1.39, 1.5.1.41, 1.5.1.42
   2 H(+) + NADH(2-) + flavin mononucleotide <=> FMNH2 + NAD(+)  (intracellular)
   Genes: lmo2351